E. coli iJR904 (bioasp/meneco-pp): Exchange/demand reaction
Organism: an organism or community that the file does not name
116 reactions.
The model file names no subsystems; reactions are grouped by the subsystem or pathway that their identifiers have in BiGG, VMH, KEGG or MetaCyc, so a group may be only a fragment of its pathway.

Boundary reactions, extraorganism, both ways: 1,5-Diaminopentane; Meso-2,6-Diaminoheptanedioate; 4-Aminobutanoate; Acetate; Acetaldehyde; N-Acetyl-D-galactosamine; N-Acetyl-D-glucosamine; N-Acetyl-D-mannosamine; N-Acetylneuraminate; Adenine; Adenosylcobalamin; AMP C10H12N5O7P; arg-L; Arsenite; Butyrate (n-C4:0); Cob(I)alamin; Cadmium; Cys Gly C5H10N2O3S; Citrate; Chloride; CMP C9H12N3O8P; CO2; L-Carnitine; Copper; cys-L; Cytidine; Deoxycytidine; Dodecanoate (n-C12:0); Deoxyinosine; Dopamine; DTMP C10H13N2O8P; Deoxyuridine; Ethanesulfonate; Ethanol; Formaldehyde; Fe2+; Iron (Fe3+); Formate; Fumarate; D-Galactose; galctn-D; Galactitol; D-Galacturonate; D-Glucosamine; D-Gluconate; D-Glucarate; D-Glucuronate; gln-L; glu-L; Glycine; Glycine betaine; Glycerol 3-phosphate; Glycolate C2H3O3; Guanosine; GTP C10H12N5O14P3; Guanine; Hydrogen peroxide; H2O; Hydrogen sulfide; Hexadecanoate (n-C16:0); Mercury charged 2 Hg; idon-L; ile-L; Indole; Myo-Inositol; Inosine; Lactose C12H22O11; leu-L; mal-D; Maltohexaose; Maltotriose C18H32O16; D-Mannose 6-phosphate; Melibiose C12H22O11; met-D; met-L; Manganese; D-Mannitol; Molybdate; Methanesulfonate; Sodium; Ammonium; Nickel; NMN C11H14N2O8P; Nitrate; Octadecanoate (n-C18:0); Octadecenoate (n-C18:1); Orotate C5H3N2O4; Phenethylamine; phe-L; (R)-Pantothenate; Propionate (n-C3:0); Propanal; Putrescine; Pyruvate; rib-D; L-Rhamnose; sbt-D; ser-D; ser-L; Shikimate; Spermidine; Succinate; Thiamin; thr-L; Thymine C5H6N2O2; Trimethylamine; Trimethylamine N-oxide; trp-L; Thiosulfate; Tetradecanoate (n-C14:0); Tyramine; Uracil; Xanthine; Xanthosine; xyl-D; Zinc.